# Carbon fixation in photosynthetic organisms - Sulfitobacter sp. PM12
KEGG pathway sulp00710
Organism: Sulfitobacter sp. PM12 (Prokaryotes > Bacteria > Alphaproteobacteria > Sulfitobacter)
Derived from the reference map by orthology, which does not show that the pathway is active here.
Only part of this genome's gene assignments is listed here.
Class: Metabolism > Energy metabolism

[Reductive pentose phosphate cycle (Calvin cycle) (module M00165, partly present)]
1. CO2 + D-Ribulose 1,5-bisphosphate => 3-Phospho-D-glycerate. Reaction R00024.
2. 3-Phospho-D-glycerate => 3-Phospho-D-glyceroyl phosphate. ATP + 3-Phospho-D-glycerate <=> ADP + 3-Phospho-D-glyceroyl phosphate (R01512, EC 2.7.2.3). Catalysed by phosphoglycerate kinase: AADW22_07935.
3. 3-Phospho-D-glyceroyl phosphate => D-Glyceraldehyde 3-phosphate. D-Glyceraldehyde 3-phosphate + Orthophosphate + NAD+ <=> 3-Phospho-D-glyceroyl phosphate + NADH + H+ (R01061, EC 1.2.1.12). Catalysed by glyceraldehyde 3-phosphate dehydrogenase (phosphorylating): gap (AADW22_08040), gap (AADW22_08050).
4. D-Glyceraldehyde 3-phosphate <=> Glycerone phosphate (R01015, EC 5.3.1.1). Catalysed by triosephosphate isomerase (TIM): tpiA (AADW22_08205).
5. D-Glyceraldehyde 3-phosphate + Glycerone phosphate => D-Fructose 1,6-bisphosphate. Reaction R01068.
6. D-Fructose 1,6-bisphosphate => D-Fructose 6-phosphate. Reaction R00762.
7. D-Fructose 6-phosphate + D-Glyceraldehyde 3-phosphate <=> D-Erythrose 4-phosphate + D-Xylulose 5-phosphate (R01067, EC 2.2.1.1). Catalysed by transketolase: tkt (AADW22_08065).
8. D-Erythrose 4-phosphate + Glycerone phosphate => Sedoheptulose 1,7-bisphosphate. Reaction R01829.
9. From the product of step 7: D-Erythrose 4-phosphate + D-Fructose 6-phosphate => Sedoheptulose 7-phosphate + D-Glyceraldehyde 3-phosphate. Sedoheptulose 7-phosphate + D-Glyceraldehyde 3-phosphate <=> D-Erythrose 4-phosphate + D-Fructose 6-phosphate (R08575, EC 2.2.1.2). Catalysed by transaldolase: fsa (AADW22_04555).
10. From the product of step 8: Sedoheptulose 1,7-bisphosphate => Sedoheptulose 7-phosphate. Reaction R01845.
11. Sedoheptulose 7-phosphate + D-Glyceraldehyde 3-phosphate <=> D-Ribose 5-phosphate + D-Xylulose 5-phosphate (R01641, EC 2.2.1.1). Catalysed by transketolase: tkt.
12. D-Ribose 5-phosphate <=> D-Ribulose 5-phosphate (R01056, EC 5.3.1.6). Catalysed by ribose 5-phosphate isomerase A: rpiA (AADW22_07120).
13. From the product of step 11: D-Xylulose 5-phosphate => D-Ribulose 5-phosphate. D-Ribulose 5-phosphate <=> D-Xylulose 5-phosphate (R01529, EC 5.1.3.1). Catalysed by ribulose-phosphate 3-epimerase: rpe (AADW22_05250).
14. D-Ribulose 5-phosphate => D-Ribulose 1,5-bisphosphate. Reaction R01523.

[Further reactions]
  Oxaloacetate => (S)-Malate. (S)-Malate + NAD+ <=> Oxaloacetate + NADH + H+ (R00342, EC 1.1.1.37). Catalysed by malate dehydrogenase: mdh (AADW22_04275).
